33036.3 (emmamglass/ProbioticsAndWomensHealth): Pyruvate metabolism
Organism: Anaerococcus tetradius
7 reactions and 12 genes.
The model file names no subsystems; reactions are grouped by the subsystem or pathway that their identifiers have in BiGG, VMH, KEGG or MetaCyc, so a group may be only a fragment of its pathway.
The model names genes by KEGG entries, such as apr:Apre_0912. These are probably homologs, not this organism's own genes.

1. Glyoxalase Ii, EC 3.1.2.6
   (R)-S-Lactoylglutathione + H2O ⇌ D-Lactate + GSH + H+  (cytosol)
   Genes: haxi:HAALTHF_35130n or apr:Apre_0912 or fma:FMG_0301 or cbol:CGC65_25680

2. Lactate Racemase, EC 5.1.2.1
   L-Lactate ⇌ D-Lactate  (cytosol)
   Genes: clo:HMPREF0868_1179 or apr:Apre_1605

3. Acylphosphatase, EC 3.6.1.7
   H2O + Acetylphosphate → Phosphate + Acetate + H+  (cytosol)
   Genes: apr:Apre_0986

4. 'malic' enzyme, EC 1.1.1.38, 1.1.1.39
   NAD + L-Malate ⇌ NADH + CO2 + Pyruvate  (cytosol)
   Genes: apr:Apre_0229

5. NTP:pyruvate O2-phosphotransferase, EC 2.7.1.40
   NTP + Pyruvate ⇌ NDP + Phosphoenolpyruvate + H+  (cytosol)
   Genes: apr:Apre_0677

6. Pyruvate Formate Lyase, EC 2.3.1.54
   CoA + Pyruvate ⇌ Formate + Acetyl-CoA  (cytosol)
   Genes: cbn:CbC4_2142 or csq:CSCA_5134

7. Ppdk, EC 2.7.9.1
   ATP + Phosphate + Pyruvate → PPi + AMP + Phosphoenolpyruvate + 2 H+  (cytosol)
   Genes: apr:Apre_1243